Organism: Escherichia coli
Category: Metabolite Pathway / Metabolic

Description
Phospholipids are membrane components in E. coli. The major phospholipids of E. coli are phosphatidylethanolamine, phosphatidylglycerol, and cardiolipin. All phospholipids contain sn-glycerol-3-phosphate esterified with fatty acids at the sn-1 and sn-2 positions. The reaction starts from a glycerone phosphate (dihydroxyacetone phosphate) produced in glycolysis. The glycerone phosphate is transformed into an sn-glycerol 3-phosphate (glycerol 3 phosphate) by NADPH-driven glycerol-3-phosphate dehydrogenase. sn-Glycerol 3-phosphate is transformed to a 1-acyl-sn-glycerol 3-phosphate (lysophosphatidic acid). This can be achieved by an sn-glycerol-3-phosphate acyltransferase that interacts either with a long-chain acyl-CoA or with an acyl-[acp]. The 1-acyl-sn-glycerol 3-phosphate is transformed into a 1,2-diacyl-sn-glycerol 3-phosphate (phosphatidic acid) through a 1-acylglycerol-3-phosphate O-acyltransferase. This compound is then converted into a CPD-diacylglycerol through a CTP phosphatidate cytididyltransferase. CPD-diacylglycerol can be transformed either into an L-1-phosphatidylserine or an L-1-phosphatidylglycerol-phosphate through a phosphatidylserine synthase or a phosphatidylglycerophosphate synthase, respectively. The L-1-phosphatidylserine transforms into L-1-phosphatidylethanolamine through a phosphatidylserine decarboxylase. On the other hand, L-1-phosphatidylglycerol-phosphate gets transformed into an L-1-phosphatidyl-glycerol through a phosphatidylglycerophosphatase. These 2 products combine to produce a cardiolipin and an ethanolamine. The L-1 phosphatidyl-glycerol can also interact with cardiolipin synthase resulting in a glycerol and a cardiolipin.

Reactions
1. Dihydroxyacetone phosphate + Hydrogen Ion + NADPH => NADP + Glycerol 3-phosphate; enzyme: glycerol-3-phosphate dehydrogenase (aerobic) (gpsA); EC 1.1.1.94
2. Acyl carrier protein (acpP) + Glycerol 3-phosphate => Acyl carrier protein (acpP) + LPA(18:1(9Z)/0:0); enzyme: Glycerol-3-phosphate acyltransferase (plsB)
3. LPA(18:1(9Z)/0:0) + Stearoyl-CoA => Coenzyme A + DG(19:1(9Z)/18:1(9Z)/0:0); enzyme: 1-acyl-sn-glycerol-3-phosphate acyltransferase (plsC)
4. Cytidine triphosphate + Hydrogen Ion + DG(19:1(9Z)/18:1(9Z)/0:0) => CDP-DG(19:1(9Z)/18:1(9Z)) + Pyrophosphate; enzyme: Phosphatidate cytidylyltransferase (cdsA)
5. CDP-DG(19:1(9Z)/18:1(9Z)) + Glycerol 3-phosphate => Cytidine monophosphate + Hydrogen Ion + PGP(18:1(9Z)/18:1(9Z)); enzyme: CDP-diacylglycerol--glycerol-3-phosphate 3-phosphatidyltransferase (pgsA)
6. Water + PGP(18:1(9Z)/18:1(9Z)) => PG(18:1(9Z)/18:1(9Z)) + Phosphate; enzyme: phosphatidylglycerophosphatase (pgpB, pgpA)
7. CDP-DG(19:1(9Z)/18:1(9Z)) + L-Serine => Cytidine monophosphate + Hydrogen Ion + PS(19:iso/18:1(9Z)); enzyme: CDP-diacylglycerol--serine O-phosphatidyltransferase (pssA)
8. Acyl carrier protein (acpP) + LPA(18:1(9Z)/0:0) => Acyl carrier protein (acpP) + DG(19:1(9Z)/18:1(9Z)/0:0); enzyme: 1-acyl-sn-glycerol-3-phosphate acyltransferase (plsC)
9. Octadecenoyl-CoA (N-C18:1CoA) + Glycerol 3-phosphate => Coenzyme A + LPA(18:1(9Z)/0:0); enzyme: Glycerol-3-phosphate acyltransferase (plsB)
10. Hydrogen ion + PS(16:1(9Z)/18:1(9Z)) => Carbon dioxide + PE(16:1(9Z)/18:1(9Z)); enzyme: Phosphatidylserine decarboxylase proenzyme (psd)
11. PG(18:1(9Z)/18:1(9Z)) + PE(16:1(9Z)/18:1(9Z)) => Ethanolamine + CL(16:1(9Z)/18:1(9Z)/18:1(9Z)/18:1(9Z)); enzyme: cardiolipin synthase c (clsC)

Linked pathways
glycolysis and pyruvate dehydrogenase (SMP00807)

Proteins
1-acyl-sn-glycerol-3-phosphate acyltransferase (plsC, P26647); Glycerol-3-phosphate dehydrogenase [NAD(P)+] (gpsA, P0A6S7); Phosphatidylglycerophosphatase A (pgpA, P18200); CDP-diacylglycerol--serine O-phosphatidyltransferase (pssA, P23830); Acyl carrier protein (acpP, P0A6A8); Glycerol-3-phosphate acyltransferase (plsB, P0A7A7); CDP-diacylglycerol--glycerol-3-phosphate 3-phosphatidyltransferase (pgsA, P0ABF8); cardiolipin synthase c (clsC, P75919); Phosphatidate cytidylyltransferase (cdsA, P0ABG1); Phosphatidylserine decarboxylase proenzyme (psd, P0A8K1); Phosphatidylglycerophosphatase B (pgpB, P0A924)

Metabolites
CDP-DG(19:1(9Z)/18:1(9Z)); CL(16:1(9Z)/18:1(9Z)/18:1(9Z)/18:1(9Z)); Carbon dioxide; Coenzyme A; Cytidine monophosphate; Cytidine triphosphate; DG(19:1(9Z)/18:1(9Z)/0:0); Dihydroxyacetone phosphate; Ethanolamine; Glycerol 3-phosphate; Hydrogen Ion; Hydrogen ion; L-Serine; LPA(18:1(9Z)/0:0); NADP; NADPH; Octadecenoyl-CoA (N-C18:1CoA); PE(16:1(9Z)/18:1(9Z)); PG(18:1(9Z)/18:1(9Z)); PGP(18:1(9Z)/18:1(9Z)); PS(16:1(9Z)/18:1(9Z)); PS(19:iso/18:1(9Z)); Phosphate; Pyrophosphate; Stearoyl-CoA; Water

References
PMID 26443744, PMID 8041620, PMID 9278503, PMID 16738553, PMID 10074094, PMID 6251087, PMID 6997313, PMID 1557036, PMID 2995358, PMID 2002065, PMID 9205837, PMID 3042771, PMID 7610040, PMID 3003065, PMID 8195097, PMID 9097040, PMID 2846511, PMID 8940025

Pathway: Phospholipid Biosynthesis CL(16:1(9Z)/18:1(9Z)/18:1(9Z)/18:1(9Z)) (SMP0001619, PW001604)